Citric acid cycle in Escherichia coli O26 H11 str CVM10021
Subsystem of AGORA2 Escherichia coli O26 H11 str CVM10021, a genome-scale metabolic model of Escherichia coli O26 H11 str CVM10021, version 2.01. It holds 25 reactions and 33 genes.

1. aconitase (half-reaction A, Citrate hydro-lyase) (ACONTa), EC 4.2.1.3
   Citrate <-> cis-Aconitate + H2O  (cytosol)
   Genes: BC55_RS23380 or (BC55_RS18105 and BC55_RS18105)
   MetaNetX MNXR443

2. aconitase (half-reaction B, Isocitrate hydro-lyase) (ACONTb), EC 4.2.1.3
   cis-Aconitate + H2O <-> Isocitrate  (cytosol)
   Genes: BC55_RS23380 or (BC55_RS18105 and BC55_RS18105)
   MetaNetX MNXR30609

3. isocitrate dehydrogenase NAD irreversible (ICDHxi)
   Isocitrate + NAD+ -> 2-Oxoglutarate + CO2 + NADH  (cytosol)

4. 2-oxoglutarate dehydrogenase (r0163c), EC 1.2.4.2
   2-Oxoglutarate + H+ + Thiamine diphosphate -> 3-Carboxy-1-hydroxypropyl-ThPP + CO2  (cytosol)
   Genes: 1165950.3.3914_11.peg or 1165950.3.3915_12.peg or 1165950.3.810_13.peg
   MetaNetX MNXR70375

5. 3-Carboxy-1-hydroxypropyl-ThPP:lipoamide (3CARLPDH), EC 1.2.4.2
   3-Carboxy-1-hydroxypropyl-ThPP + lipoamide <-> S-Succinyldihydrolipoamide + Thiamine diphosphate  (cytosol)
   Genes: 1165950.3.3914_11.peg or 1165950.3.3915_12.peg or 1165950.3.810_13.peg
   MetaNetX MNXR79613

6. Isocitrate Dehydrogenase (NADP) (ICDHy), EC 1.1.1.42
   Isocitrate + NADP+ -> 2-Oxoglutarate + CO2 + NADPH  (cytosol)
   Genes: 1165950.3.4315_7.peg

7. Isocitrate lyase (ICL), EC 4.1.3.1
   Isocitrate -> glyoxylate + Succinate  (cytosol)
   Genes: 1165950.3.198_41.peg
   MetaNetX MNXR31733

8. succinate dehydrogenase (SUCD1i)
   FAD + Succinate -> FADH2 + Fumarate  (cytosol)

9. fumarate reductase (FRD2), EC 1.3.99.1
   Fumarate + Menaquinol 8 -> Menaquinone 8 + Succinate  (cytosol)
   Genes: 1165950.3.2349_22.peg or 1165950.3.2351_24.peg or 1165950.3.2352_26.peg
   MetaNetX MNXR26704

10. Malate dehydrogenase (menaquinone 8 as acceptor) (MDH3), EC 1.1.5.4
   L-malate + Menaquinone 8 -> Menaquinol 8 + Oxaloacetate  (cytosol)
   Genes: 1165950.3.5159_40.peg
   MetaNetX MNXR26688

11. Malate Dehydrogenase (MDH), EC 1.1.1.299, 1.1.1.37
   L-malate + NAD+ <-> H+ + NADH + Oxaloacetate  (cytosol)
   Genes: 1165950.3.4223_38.peg or 1165950.3.5373_38.peg
   Rhea 21435; KEGG R00342; MetaNetX MNXR101439

12. Oxaloacetate synthase, reversible (OAASr), EC 2.3.3.1, 2.3.3.3, 4.1.3.7
   Citrate + CoA + H+ <-> Acetyl-CoA + H2O + Oxaloacetate  (cytosol)
   Genes: 1165950.3.3907.peg
   MetaNetX MNXR1298

13. phosphoenolpyruvate carboxykinase (PPCK), EC 4.1.1.49
   ATP + Oxaloacetate -> ADP + CO2 + Phosphoenolpyruvate  (cytosol)

14. succinate dehydrogenase (irreversible) (menaquinone8) (SUCDimq)
   Menaquinone 8 + Succinate -> Fumarate + Menaquinol 8  (cytosol)
   Genes: 1165950.3.3909_29.peg or 1165950.3.3910_33.peg

15. fumarate reductase (FRD3), EC 1.3.99.1
   2-Demethylmenaquinol 8 + Fumarate -> 2-Demethylmenaquinone 8 + Succinate  (cytosol)
   Genes: 1165950.3.2349_22.peg or 1165950.3.2351_24.peg or 1165950.3.2352_26.peg
   MetaNetX MNXR69006

16. succinate dehydrogenase (irreversible) (SUCDi), EC 1.3.5.2
   Ubiquinone-8 + Succinate -> Fumarate + Ubiquinol-8  (cytosol)
   Genes: 1165950.3.3909_29.peg or 1165950.3.3910_33.peg
   MetaNetX MNXR69008

17. fumarate reductase (FRD7), EC 1.3.99.1
   Fumarate + Ubiquinol-8 -> Ubiquinone-8 + Succinate  (cytosol)

18. succinyl-CoA synthetase (ADP-forming) (SUCOAS), EC 6.2.1.5
   ATP + CoA + Succinate <-> ADP + phosphate + Succinyl-CoA  (cytosol)
   Genes: 1165950.3.3916_21.peg or 1165950.3.3917_20.peg
   MetaNetX MNXR4958

19. succinyl-CoA:enzyme N6-(dihydrolipoyl)lysine S-succinyltransferase, irreversible (r0556ci)
   dihydrolipoamide + Succinyl-CoA -> S-Succinyldihydrolipoamide + CoA  (cytosol)
   Genes: 1165950.3.3914_11.peg or 1165950.3.3915_12.peg or 1165950.3.810_13.peg

20. Fumarase (FUM), EC 4.2.1.2
   Fumarate + H2O <-> L-malate  (cytosol)
   Genes: 1165950.3.1503_34.peg or 1165950.3.1504_36.peg or 1165950.3.5471_36.peg or 1165950.3.69_34.peg
   Rhea 12463; KEGG R01082; MetaNetX MNXR99705

21. (S)-Malate:FAD oxidoreductase, irreversible (MALFADOi)
   FAD + L-malate -> FADH2 + Oxaloacetate  (cytosol)
   Genes: BC55_RS01815

22. Malate dehydrogenase (ubiquinone 8 as acceptor) (MDH2), EC 1.1.5.4
   L-malate + Ubiquinone-8 -> Oxaloacetate + Ubiquinol-8  (cytosol)
   Genes: 1165950.3.5159_40.peg
   MetaNetX MNXR69427

23. malic enzyme (NAD) (ME1), EC 1.1.1.38
   L-malate + NAD+ -> CO2 + NADH + Pyruvate  (cytosol)
   Genes: BC55_RS08640
   MetaNetX MNXR3470

24. Citrate Lyase (CITL), EC 4.1.3.6
   Citrate -> Acetate + Oxaloacetate  (cytosol)
   Genes: BC55_RS11880 or BC55_RS11875 or BC55_RS11885
   Rhea 10763; KEGG R00362; MetaNetX MNXR96731

25. succinate dehyrdogenase (SUCD4), EC 1.3.99.1
   FADH2 + Ubiquinone-8 <-> FAD + Ubiquinol-8  (cytosol)
   Genes: ((BC55_RS07635 or BC55_RS15725) and (BC55_RS15730 or BC55_RS07640)) or BC55_RS07650 or BC55_RS07645
   MetaNetX MNXR84240

Genes: 1165950.3.3914_11.peg, 1165950.3.3915_12.peg, 1165950.3.810_13.peg, BC55_RS23380, BC55_RS18105, BC55_RS11880, BC55_RS11875, BC55_RS11885, 1165950.3.2349_22.peg, 1165950.3.2351_24.peg, 1165950.3.2352_26.peg, 1165950.3.1503_34.peg, 1165950.3.1504_36.peg, 1165950.3.5471_36.peg, 1165950.3.69_34.peg, 1165950.3.4315_7.peg, 1165950.3.198_41.peg, BC55_RS01815, 1165950.3.4223_38.peg, 1165950.3.5373_38.peg, 1165950.3.5159_40.peg, BC55_RS08640, 1165950.3.3907.peg, BC55_RS07635, BC55_RS15725, BC55_RS15730, BC55_RS07640, BC55_RS07650, BC55_RS07645, 1165950.3.3909_29.peg, 1165950.3.3910_33.peg, 1165950.3.3916_21.peg, 1165950.3.3917_20.peg